Oscillatoria-nigro-viridis (paromita98/RECONSTRUCTION-OF-GENOME-SCALE-METABOLIC-MODEL), a genome-scale metabolic model of an organism or community that the file does not name: subsystems with one or two reactions (part 1 of 5)

cyanuric acid degradation II
- H2O + 3 H+ + Allophanate => 2 CO2 + 2 NH3 in the cytosol. Urea-1-carboxylate amidohydrolase (EC 3.5.1.54), encoded by NC_019729_1_1857652_1855940.

cyanuric acid degradation I
- H2O + 3 H+ + Allophanate => 2 CO2 + 2 NH3 in the cytosol. Urea-1-carboxylate amidohydrolase (EC 3.5.1.54), encoded by NC_019729_1_1857652_1855940.

alkylnitronates degradation
- O2 + 2 2-Nitropropane => 2 H+ + 2 Nitrite + 2 Acetone in the cytosol. 2-Nitropropane:oxygen 2-oxidoreductase (EC 1.13.12.16, 1.13.11.32), no gene assigned.
- 5 H+ + Nitrite + 3 NADPH => 2 H2O + NH3 + 3 NADP in the cytosol. Nitrite reductase (NAD(P)H) (EC 1.7.1.4, 1.6.6.4), encoded by NC_019729_1_2795290_2792759.

arsenite oxidation I (respiratory)
- 4 H+ + O2 + 4 Cytochrome c2+ => 2 H2O + 4 Cytochrome c3+ in the cytosol. Ferrocytochrome-c:oxygen oxidoreductase (EC 1.9.3.1), encoded by (NC_019729_1_1496171_1494540 or NC_019729_1_3083782_3085575) and NC_019729_1_3082705_3083574.

arsenite to oxygen electron transfer (via azurin)
- 4 H+ + O2 + 4 Cytochrome c2+ => 2 H2O + 4 Cytochrome c3+ in the cytosol. Ferrocytochrome-c:oxygen oxidoreductase (EC 1.9.3.1), encoded by (NC_019729_1_1496171_1494540 or NC_019729_1_3083782_3085575) and NC_019729_1_3082705_3083574.

dipyrromethane cofactor biosynthesis
- H2O + 4 Porphobilinogen => 4 NH3 + Hydroxymethylbilane in the cytosol. porphobilinogen:(4-[2-carboxyethyl]-3-[carboxymethyl]pyrrol-2-yl)methyltransferase (hydrolysing) (EC 2.5.1.61, 4.3.1.8), encoded by NC_019729_1_3203665_3204582.

PWY2B4Q-9
- H2O + ATP => Phosphate + H+ + ADP in the cytosol. ATP phosphohydrolase (protein-secreting) (EC 7.1.2.2, 3.6.3.14), encoded by (NC_019729_1_1818653_1817271 and NC_019729_1_2133507_2134922) or NC_019729_1_2067097_2065625 or NC_019729_1_3530914_3530168 or NC_019729_1_3712547_3711777 or NC_019729_1_4109895_4111391 or NC_019729_1_4946256_4947989 or NC_019729_1_5231534_5232694 or NC_019729_1_5794789_5793719.

arsenate detoxification III (mycothiol)
- H2O + ATP => Phosphate + H+ + ADP in the cytosol. ATP phosphohydrolase (protein-secreting) (EC 7.1.2.2, 3.6.3.14), encoded by (NC_019729_1_1818653_1817271 and NC_019729_1_2133507_2134922) or NC_019729_1_2067097_2065625 or NC_019729_1_3530914_3530168 or NC_019729_1_3712547_3711777 or NC_019729_1_4109895_4111391 or NC_019729_1_4946256_4947989 or NC_019729_1_5231534_5232694 or NC_019729_1_5794789_5793719.
- H2O [cytosol] + ATP [cytosol] + fe3 [extracellular space] => Phosphate [cytosol] + H+ [cytosol] + ADP [cytosol] + fe3 [cytosol]. ATP phosphohydrolase (ferric-ion-transporting) (EC 3.6.3.30, 7.2.2.e), encoded by NC_019729_1_1052143_1053753 or NC_019729_1_1681745_1683106 or NC_019729_1_1693906_1694994 or NC_019729_1_2325090_2325635 or NC_019729_1_3265960_3268197 or NC_019729_1_4517445_4516327 or NC_019729_1_4845439_4844690 or NC_019729_1_4845569_4846585 or NC_019729_1_4946256_4947989 or NC_019729_1_5231534_5232694 or NC_019729_1_870793_869066.

oleandomycin activation/inactivation
- H2O + ATP => Phosphate + H+ + ADP in the cytosol. ATP phosphohydrolase (protein-secreting) (EC 7.1.2.2, 3.6.3.14), encoded by (NC_019729_1_1818653_1817271 and NC_019729_1_2133507_2134922) or NC_019729_1_2067097_2065625 or NC_019729_1_3530914_3530168 or NC_019729_1_3712547_3711777 or NC_019729_1_4109895_4111391 or NC_019729_1_4946256_4947989 or NC_019729_1_5231534_5232694 or NC_019729_1_5794789_5793719.
- H2O [cytosol] + ATP [cytosol] + Puromycin [cytosol] => Phosphate [cytosol] + H+ [cytosol] + ADP [cytosol] + Puromycin [extracellular space]. xenobiotic-transporting ATPase (EC 7.6.2.2, 3.6.3.44), encoded by NC_019729_1_2067097_2065625 or NC_019729_1_4109895_4111391 or NC_019729_1_4946256_4947989.

arsenate detoxification II
- H2O + ATP => Phosphate + H+ + ADP in the cytosol. ATP phosphohydrolase (protein-secreting) (EC 7.1.2.2, 3.6.3.14), encoded by (NC_019729_1_1818653_1817271 and NC_019729_1_2133507_2134922) or NC_019729_1_2067097_2065625 or NC_019729_1_3530914_3530168 or NC_019729_1_3712547_3711777 or NC_019729_1_4109895_4111391 or NC_019729_1_4946256_4947989 or NC_019729_1_5231534_5232694 or NC_019729_1_5794789_5793719.
- H2O [cytosol] + ATP [cytosol] + fe3 [extracellular space] => Phosphate [cytosol] + H+ [cytosol] + ADP [cytosol] + fe3 [cytosol]. ATP phosphohydrolase (ferric-ion-transporting) (EC 3.6.3.30, 7.2.2.e), encoded by NC_019729_1_1052143_1053753 or NC_019729_1_1681745_1683106 or NC_019729_1_1693906_1694994 or NC_019729_1_2325090_2325635 or NC_019729_1_3265960_3268197 or NC_019729_1_4517445_4516327 or NC_019729_1_4845439_4844690 or NC_019729_1_4845569_4846585 or NC_019729_1_4946256_4947989 or NC_019729_1_5231534_5232694 or NC_019729_1_870793_869066.

roxarsone degradation I
- H2O + ATP => Phosphate + H+ + ADP in the cytosol. ATP phosphohydrolase (protein-secreting) (EC 7.1.2.2, 3.6.3.14), encoded by (NC_019729_1_1818653_1817271 and NC_019729_1_2133507_2134922) or NC_019729_1_2067097_2065625 or NC_019729_1_3530914_3530168 or NC_019729_1_3712547_3711777 or NC_019729_1_4109895_4111391 or NC_019729_1_4946256_4947989 or NC_019729_1_5231534_5232694 or NC_019729_1_5794789_5793719.
- H2O [cytosol] + ATP [cytosol] + fe3 [extracellular space] => Phosphate [cytosol] + H+ [cytosol] + ADP [cytosol] + fe3 [cytosol]. ATP phosphohydrolase (ferric-ion-transporting) (EC 3.6.3.30, 7.2.2.e), encoded by NC_019729_1_1052143_1053753 or NC_019729_1_1681745_1683106 or NC_019729_1_1693906_1694994 or NC_019729_1_2325090_2325635 or NC_019729_1_3265960_3268197 or NC_019729_1_4517445_4516327 or NC_019729_1_4845439_4844690 or NC_019729_1_4845569_4846585 or NC_019729_1_4946256_4947989 or NC_019729_1_5231534_5232694 or NC_019729_1_870793_869066.

PWY-8421
- H2O + ATP => Phosphate + H+ + ADP in the cytosol. ATP phosphohydrolase (protein-secreting) (EC 7.1.2.2, 3.6.3.14), encoded by (NC_019729_1_1818653_1817271 and NC_019729_1_2133507_2134922) or NC_019729_1_2067097_2065625 or NC_019729_1_3530914_3530168 or NC_019729_1_3712547_3711777 or NC_019729_1_4109895_4111391 or NC_019729_1_4946256_4947989 or NC_019729_1_5231534_5232694 or NC_019729_1_5794789_5793719.

PWY-8422
- H2O + ATP => Phosphate + H+ + ADP in the cytosol. ATP phosphohydrolase (protein-secreting) (EC 7.1.2.2, 3.6.3.14), encoded by (NC_019729_1_1818653_1817271 and NC_019729_1_2133507_2134922) or NC_019729_1_2067097_2065625 or NC_019729_1_3530914_3530168 or NC_019729_1_3712547_3711777 or NC_019729_1_4109895_4111391 or NC_019729_1_4946256_4947989 or NC_019729_1_5231534_5232694 or NC_019729_1_5794789_5793719.

PWY-8423
- H2O + ATP => Phosphate + H+ + ADP in the cytosol. ATP phosphohydrolase (protein-secreting) (EC 7.1.2.2, 3.6.3.14), encoded by (NC_019729_1_1818653_1817271 and NC_019729_1_2133507_2134922) or NC_019729_1_2067097_2065625 or NC_019729_1_3530914_3530168 or NC_019729_1_3712547_3711777 or NC_019729_1_4109895_4111391 or NC_019729_1_4946256_4947989 or NC_019729_1_5231534_5232694 or NC_019729_1_5794789_5793719.

PI-ABC-TRANS
- H2O + ATP => Phosphate + H+ + ADP in the cytosol. ATP phosphohydrolase (protein-secreting) (EC 7.1.2.2, 3.6.3.14), encoded by (NC_019729_1_1818653_1817271 and NC_019729_1_2133507_2134922) or NC_019729_1_2067097_2065625 or NC_019729_1_3530914_3530168 or NC_019729_1_3712547_3711777 or NC_019729_1_4109895_4111391 or NC_019729_1_4946256_4947989 or NC_019729_1_5231534_5232694 or NC_019729_1_5794789_5793719.
- H2O [cytosol] + ATP [cytosol] + Phosphate [extracellular space] => 2 Phosphate [cytosol] + H+ [cytosol] + ADP [cytosol]. phosphate-transporting ATPase (EC 7.3.2.1, 3.6.3.27), encoded by NC_019729_1_3530914_3530168 or NC_019729_1_3712547_3711777 or NC_019729_1_5852130_5853125 or NC_019729_1_6264004_6262856.

NA-F0F1ATPSYN
- H2O + ATP => Phosphate + H+ + ADP in the cytosol. ATP phosphohydrolase (protein-secreting) (EC 7.1.2.2, 3.6.3.14), encoded by (NC_019729_1_1818653_1817271 and NC_019729_1_2133507_2134922) or NC_019729_1_2067097_2065625 or NC_019729_1_3530914_3530168 or NC_019729_1_3712547_3711777 or NC_019729_1_4109895_4111391 or NC_019729_1_4946256_4947989 or NC_019729_1_5231534_5232694 or NC_019729_1_5794789_5793719.
- Phosphate [cytosol] + H+ [cytosol] + ADP [cytosol] + 4 Na+ [extracellular space] => H2O [cytosol] + ATP [cytosol] + 4 Na+ [cytosol]. Na+ F1FO ATP synthase (EC 7.2.2.1, 3.6.3.15), encoded by NC_019729_1_1818659_1817229 and NC_019729_1_2133516_2135012.

iron reduction and absorption
- NADH + 2 fe3 => H+ + NAD + 2 Fe2+ in the cytosol. Fe2+:NAD+ oxidoreductase (EC 1.16.1.7), no gene assigned.

L-glutamate biosynthesis IV
- NAD + 2 L-Glutamate <=> H+ + NADH + 2-Oxoglutarate + L-Glutamine in the cytosol. L-glutamate:NAD+ oxidoreductase (transaminating) (EC 1.4.1.14), encoded by (NC_019729_1_1847911_1843328 or NC_019729_1_2972666_2968077) and NC_019729_1_5593739_5595199.

glutathione-peroxide redox reactions
- NAD + 2 GSH <=> H+ + NADH + Oxidized glutathione in the cytosol. glutathione:NAD+ oxidoreductase (EC 1.8.1.7, 1.6.4.2), encoded by NC_019729_1_2942500_2941160.
- 2 GSH + NADP <=> H+ + Oxidized glutathione + NADPH in the cytosol. glutathione:NADP+ oxidoreductase (EC 1.8.1.7, 1.6.4.2), encoded by NC_019729_1_2942500_2941160.

L-glutamine degradation II
- H+ + 2-Oxoglutarate + L-Glutamine + NADPH => 2 L-Glutamate + NADP in the cytosol. L-Glutamate:NADP+ oxidoreductase (transaminating) (EC 1.4.1.13, 2.6.1.53), encoded by (NC_019729_1_1847911_1843328 or NC_019729_1_2972666_2968071) and NC_019729_1_5593739_5595199.

urea degradation II
- H2O + 2 H+ + Urea => CO2 + 2 NH3 in the cytosol. Urea amidohydrolase (EC 3.5.1.5), encoded by NC_019729_1_7148209_7150029.

CO2 fixation into oxaloacetate (anaplerotic)
- H+ + H2CO3 <=> H2O + CO2 in the cytosol. carbonate hydro-lyase (carbon-dioxide-forming) (EC 4.2.1.1), encoded by NC_019729_1_1743752_1743180 and NC_019729_1_3736891_3736403 and NC_019729_1_3737585_3737004 and NC_019729_1_3982766_3983947 and NC_019729_1_6097264_6098760.
- H2O + CO2 + Phosphoenolpyruvate => Phosphate + H+ + Oxaloacetate in the cytosol. phosphate:oxaloacetate carboxy-lyase (adding phosphate;phosphoenolpyruvate-forming) (EC 4.1.1.31), encoded by NC_019729_1_379851_382904.

NAD biosynthesis III (from nicotinamide)
- ATP + Nicotinamide ribonucleotide <=> PPi + NAD in the cytosol. ATP:nicotinamide-nucleotide adenylyltransferase (EC 2.7.7.18), no gene assigned.
- ATP + Nicotinate ribonucleotide <=> PPi + Deamido-NAD in the cytosol. ATP:nicotinamide-nucleotide adenylyltransferase (EC 2.7.7.18), no gene assigned.

NAD salvage pathway IV (from nicotinamide riboside)
- ATP + Nicotinamide ribonucleotide <=> PPi + NAD in the cytosol. ATP:nicotinamide-nucleotide adenylyltransferase (EC 2.7.7.18), no gene assigned.
- ATP + Nicotinate ribonucleotide <=> PPi + Deamido-NAD in the cytosol. ATP:nicotinamide-nucleotide adenylyltransferase (EC 2.7.7.18), no gene assigned.

guadinomine B biosynthesis
- H2O + CO2 + NH3 + 2 ATP => Phosphate + 3 H+ + 2 ADP + Carbamoylphosphate in the cytosol. Carbon-dioxide:ammonia ligase (ADP-forming,carbamate-phosphorylating) (EC 6.3.4.16, 2.7.2.5), encoded by NC_019729_1_1273308_1276604.

flavin biosynthesis IV (mammalian)
- Riboflavin + ATP => H+ + ADP + FMN in the cytosol. ATP:riboflavin 5'-phosphotransferase (EC 2.7.1.26), encoded by NC_019729_1_3376990_3377853.
- ATP + FMN <=> PPi + FAD in the cytosol. ATP:FMN adenylyltransferase (EC 2.7.7.2), encoded by NC_019729_1_3376990_3377853.

ethylene biosynthesis I (plants)
- H2O + ATP + L-Methionine => PPi + Phosphate + H+ + S-Adenosyl-L-methionine in the cytosol. ATP:L-methionine S-adenosyltransferase (EC 2.5.1.6, 2.4.2.13), encoded by NC_019729_1_2570264_2571493.
- H2O + ATP + Selenomethionine => PPi + Phosphate + H+ + Se-Adenosylselenomethionine in the cytosol. ATP:L-selenomethione S-adenosyltransferase (EC 2.5.1.6, 2.4.2.13), encoded by NC_019729_1_2570264_2571493.

L-methionine degradation I (to L-homocysteine)
- H2O + ATP + L-Methionine => PPi + Phosphate + H+ + S-Adenosyl-L-methionine in the cytosol. ATP:L-methionine S-adenosyltransferase (EC 2.5.1.6, 2.4.2.13), encoded by NC_019729_1_2570264_2571493.
- H2O + ATP + Selenomethionine => PPi + Phosphate + H+ + Se-Adenosylselenomethionine in the cytosol. ATP:L-selenomethione S-adenosyltransferase (EC 2.5.1.6, 2.4.2.13), encoded by NC_019729_1_2570264_2571493.

2'-deoxymugineic acid phytosiderophore biosynthesis
- H2O + ATP + L-Methionine => PPi + Phosphate + H+ + S-Adenosyl-L-methionine in the cytosol. ATP:L-methionine S-adenosyltransferase (EC 2.5.1.6, 2.4.2.13), encoded by NC_019729_1_2570264_2571493.
- H2O + ATP + Selenomethionine => PPi + Phosphate + H+ + Se-Adenosylselenomethionine in the cytosol. ATP:L-selenomethione S-adenosyltransferase (EC 2.5.1.6, 2.4.2.13), encoded by NC_019729_1_2570264_2571493.

S-adenosyl-L-methionine biosynthesis
- H2O + ATP + L-Methionine => PPi + Phosphate + H+ + S-Adenosyl-L-methionine in the cytosol. ATP:L-methionine S-adenosyltransferase (EC 2.5.1.6, 2.4.2.13), encoded by NC_019729_1_2570264_2571493.
- H2O + ATP + Selenomethionine => PPi + Phosphate + H+ + Se-Adenosylselenomethionine in the cytosol. ATP:L-selenomethione S-adenosyltransferase (EC 2.5.1.6, 2.4.2.13), encoded by NC_019729_1_2570264_2571493.

spermine biosynthesis
- H+ + S-Adenosyl-L-methionine => CO2 + S-Adenosylmethioninamine in the cytosol. S-adenosyl-L-methionine carboxy-lyase [(5-deoxy-5-adenosyl)(3-aminopropyl)methylsulfonium-forming] (EC 4.1.1.50), no gene assigned.
- S-Adenosylmethioninamine + Spermidine <=> H+ + 5-Methylthioadenosine + Spermine in the cytosol. S-adenosylmethioninamine:spermidine 3-aminopropyltransferase (EC 2.5.1.22), encoded by NC_019729_1_5601126_5602037.

aminopropylcadaverine biosynthesis
- H+ + S-Adenosyl-L-methionine => CO2 + S-Adenosylmethioninamine in the cytosol. S-adenosyl-L-methionine carboxy-lyase [(5-deoxy-5-adenosyl)(3-aminopropyl)methylsulfonium-forming] (EC 4.1.1.50), no gene assigned.
- H+ + L-Lysine => CO2 + Cadaverine in the cytosol. L-lysine carboxy-lyase (cadaverine-forming) (EC 4.1.1.18), no gene assigned.

spermidine biosynthesis III
- H+ + S-Adenosyl-L-methionine => CO2 + S-Adenosylmethioninamine in the cytosol. S-adenosyl-L-methionine carboxy-lyase [(5-deoxy-5-adenosyl)(3-aminopropyl)methylsulfonium-forming] (EC 4.1.1.50), no gene assigned.
- H+ + L-Arginine => CO2 + Agmatine in the cytosol. L-arginine carboxy-lyase (agmatine-forming) (EC 4.1.1.19), encoded by NC_019729_1_219243_217363.

L-lactaldehyde degradation (aerobic)
- H2O + NAD + 2-Oxopropanal => 2 H+ + Pyruvate + NADH in the cytosol. Pyruvaldehyde:NAD+ oxidoreductase (EC 1.2.1.22), encoded by NC_019729_1_153372_151996 or NC_019729_1_3263747_3262245 or NC_019729_1_976207_977715.
- H2O + NAD + L-Lactaldehyde => 2 H+ + NADH + L-Lactate in the cytosol. (S)-lactaldehyde:NAD+ oxidoreductase (EC 1.2.1.21), encoded by NC_019729_1_153372_151996 or NC_019729_1_3263747_3262245 or NC_019729_1_976207_977715.

methylglyoxal degradation VII
- H2O + NAD + 2-Oxopropanal => 2 H+ + Pyruvate + NADH in the cytosol. Pyruvaldehyde:NAD+ oxidoreductase (EC 1.2.1.22), encoded by NC_019729_1_153372_151996 or NC_019729_1_3263747_3262245 or NC_019729_1_976207_977715.
- H2O + NAD + D-Lactaldehyde => 2 H+ + NADH + D-Lactate in the cytosol. (R)-Lactaldehyde:NAD+ 2-oxidoreductase (EC 1.2.1.47), encoded by NC_019729_1_3263747_3262245.

methylglyoxal degradation V
- H2O + NAD + 2-Oxopropanal => 2 H+ + Pyruvate + NADH in the cytosol. Pyruvaldehyde:NAD+ oxidoreductase (EC 1.2.1.22), encoded by NC_019729_1_153372_151996 or NC_019729_1_3263747_3262245 or NC_019729_1_976207_977715.
- H2O + NAD + L-Lactaldehyde => 2 H+ + NADH + L-Lactate in the cytosol. (S)-lactaldehyde:NAD+ oxidoreductase (EC 1.2.1.21), encoded by NC_019729_1_153372_151996 or NC_019729_1_3263747_3262245 or NC_019729_1_976207_977715.

acetyl-CoA biosynthesis II (NADP-dependent pyruvate dehydrogenase)
- Pyruvate + NADP + CoA => CO2 + NADPH + Acetyl-CoA in the cytosol. pyruvate:NADP+ 2-oxidoreductase (CoA-acetylating) (EC 1.2.1.51), encoded by NC_019729_1_1688224_1691805.

L-malate degradation II
- NAD + L-Malate => CO2 + Pyruvate + NADH in the cytosol. (S)-malate:NAD+ oxidoreductase (decarboxylating) (EC 1.1.1.38), encoded by NC_019729_1_3865146_3866378.
- H+ + Oxaloacetate => CO2 + Pyruvate in the cytosol. oxaloacetate carboxy-lyase (pyruvate-forming) (EC 1.1.1.38), encoded by NC_019729_1_3865146_3866378.

D-malate degradation
- NAD + D-Malate => CO2 + Pyruvate + NADH in the cytosol. (R)-Malate:NAD+ oxidoreductase (decarboxylating) (EC 1.1.1.83), no gene assigned.

gentisate degradation II
- NAD + D-Malate => CO2 + Pyruvate + NADH in the cytosol. (R)-Malate:NAD+ oxidoreductase (decarboxylating) (EC 1.1.1.83), no gene assigned.
- D-Malate <=> H2O + Maleate in the cytosol. (R)-Malate hydro-lyase (EC 4.2.1.31), encoded by NC_019729_1_3999235_3997925 and NC_019729_1_6334133_6334669.

methylgallate degradation
- H+ + Oxaloacetate => CO2 + Pyruvate in the cytosol. oxaloacetate carboxy-lyase (pyruvate-forming) (EC 1.1.1.38), encoded by NC_019729_1_3865146_3866378.
- (2R)-2-hydroxy-4-oxopentanedioate <=> Pyruvate + Glyoxalate in the cytosol. D-4-Hydroxy-2-oxoglutarate glyoxylate-lyase (EC 4.1.2.55, 4.1.2.14), no gene assigned.

acetate and ATP formation from acetyl-CoA II
- ATP + CoA + Acetate <=> Phosphate + ADP + Acetyl-CoA in the cytosol. Acetate:CoA ligase (ADP-forming) (EC 6.2.1.13), encoded by NC_019729_1_6432846_6430240.
- ATP + CoA + Propionate <=> Phosphate + ADP + Propionyl-CoA in the cytosol. Propanoate:CoA ligase (ADP-forming) (EC 6.2.1.13), encoded by NC_019729_1_6432846_6430240.

methoxylated aromatic compound degradation II
- ATP + CoA + Acetate <=> Phosphate + ADP + Acetyl-CoA in the cytosol. Acetate:CoA ligase (ADP-forming) (EC 6.2.1.13), encoded by NC_019729_1_6432846_6430240.
- ATP + CoA + Propionate <=> Phosphate + ADP + Propionyl-CoA in the cytosol. Propanoate:CoA ligase (ADP-forming) (EC 6.2.1.13), encoded by NC_019729_1_6432846_6430240.

L-lysine fermentation to acetate and butanoate
- Phosphate + Acetyl-CoA <=> CoA + Acetylphosphate in the cytosol. acetyl-CoA:phosphate acetyltransferase (EC 2.3.1.8), no gene assigned.
- ATP + Acetate <=> ADP + Acetylphosphate in the cytosol. ATP:acetate phosphotransferase (EC 2.7.2.1), encoded by NC_019729_1_6065971_6064787.

acetate and ATP formation from acetyl-CoA I
- Phosphate + Acetyl-CoA <=> CoA + Acetylphosphate in the cytosol. acetyl-CoA:phosphate acetyltransferase (EC 2.3.1.8), no gene assigned.
- ATP + Acetate <=> ADP + Acetylphosphate in the cytosol. ATP:acetate phosphotransferase (EC 2.7.2.1), encoded by NC_019729_1_6065971_6064787.

sulfoacetaldehyde degradation I
- Phosphate + Acetyl-CoA <=> CoA + Acetylphosphate in the cytosol. acetyl-CoA:phosphate acetyltransferase (EC 2.3.1.8), no gene assigned.
- Phosphate + Sulfoacetaldehyde => Acetylphosphate + Sulfite in the cytosol. acetyl-phosphate:sulfite S-acetyltransferase (acyl-phosphate hydrolysing, 2-oxoethyl-forming) (EC 2.3.3.15, 4.4.1.12), encoded by NC_019729_1_1106861_1108573.

pyruvate fermentation to acetate II
- Phosphate + Acetyl-CoA <=> CoA + Acetylphosphate in the cytosol. acetyl-CoA:phosphate acetyltransferase (EC 2.3.1.8), no gene assigned.
- ATP + Acetate <=> ADP + Acetylphosphate in the cytosol. ATP:acetate phosphotransferase (EC 2.7.2.1), encoded by NC_019729_1_6065971_6064787.

sulfolactate degradation II
- Phosphate + Acetyl-CoA <=> CoA + Acetylphosphate in the cytosol. acetyl-CoA:phosphate acetyltransferase (EC 2.3.1.8), no gene assigned.
- Phosphate + Sulfoacetaldehyde => Acetylphosphate + Sulfite in the cytosol. acetyl-phosphate:sulfite S-acetyltransferase (acyl-phosphate hydrolysing, 2-oxoethyl-forming) (EC 2.3.3.15, 4.4.1.12), encoded by NC_019729_1_1106861_1108573.

L-glutamate degradation I
- H2O + NAD + L-Glutamate <=> H+ + NH3 + NADH + 2-Oxoglutarate in the cytosol. L-Glutamate:NAD+ oxidoreductase (deaminating) (EC 1.4.1.3), no gene assigned.

L-glutamate biosynthesis II
- H2O + NAD + L-Glutamate <=> H+ + NH3 + NADH + 2-Oxoglutarate in the cytosol. L-Glutamate:NAD+ oxidoreductase (deaminating) (EC 1.4.1.3), no gene assigned.
- H2O + L-Glutamate + NADP <=> H+ + NH3 + 2-Oxoglutarate + NADPH in the cytosol. L-Glutamate:NADP+ oxidoreductase (deaminating) (EC 1.4.1.4), encoded by (NC_019729_1_1847911_1843328 or NC_019729_1_2972666_2968071) and NC_019729_1_5593739_5595199.

L-glutamate degradation X
- H2O + NAD + L-Glutamate <=> H+ + NH3 + NADH + 2-Oxoglutarate in the cytosol. L-Glutamate:NAD+ oxidoreductase (deaminating) (EC 1.4.1.3), no gene assigned.
- H2O + L-Glutamate + NADP <=> H+ + NH3 + 2-Oxoglutarate + NADPH in the cytosol. L-Glutamate:NADP+ oxidoreductase (deaminating) (EC 1.4.1.4), encoded by (NC_019729_1_1847911_1843328 or NC_019729_1_2972666_2968071) and NC_019729_1_5593739_5595199.

ethene biosynthesis IV (engineered)
- H2O + NAD + L-Glutamate <=> H+ + NH3 + NADH + 2-Oxoglutarate in the cytosol. L-Glutamate:NAD+ oxidoreductase (deaminating) (EC 1.4.1.3), no gene assigned.

L-glutamate biosynthesis III
- H2O + L-Glutamate + NADP <=> H+ + NH3 + 2-Oxoglutarate + NADPH in the cytosol. L-Glutamate:NADP+ oxidoreductase (deaminating) (EC 1.4.1.4), encoded by (NC_019729_1_1847911_1843328 or NC_019729_1_2972666_2968071) and NC_019729_1_5593739_5595199.

L-glutamine degradation I
- H2O + L-Glutamine => NH3 + L-Glutamate in the cytosol. L-Glutamine amidohydrolase (EC 3.5.1.38, 3.5.1.2), encoded by NC_019729_1_4303415_4302726 and NC_019729_1_5436707_5436087.
- H2O + D-Glutamine => NH3 + D-Glutamate in the cytosol. D-Glutamine amidohydrolase (EC 3.5.1.38, 3.5.1.2), encoded by NC_019729_1_4303415_4302726 and NC_019729_1_5436707_5436087.

L-glutamate biosynthesis I
- H2O + L-Glutamine => NH3 + L-Glutamate in the cytosol. L-Glutamine amidohydrolase (EC 3.5.1.38, 3.5.1.2), encoded by NC_019729_1_4303415_4302726 and NC_019729_1_5436707_5436087.
- H2O + D-Glutamine => NH3 + D-Glutamate in the cytosol. D-Glutamine amidohydrolase (EC 3.5.1.38, 3.5.1.2), encoded by NC_019729_1_4303415_4302726 and NC_019729_1_5436707_5436087.

L-alanine degradation III
- 2-Oxoglutarate + L-Alanine <=> Pyruvate + L-Glutamate in the cytosol. L-Alanine:2-oxoglutarate aminotransferase (EC 2.6.1.2), no gene assigned.

L-alanine biosynthesis II
- 2-Oxoglutarate + L-Alanine <=> Pyruvate + L-Glutamate in the cytosol. L-Alanine:2-oxoglutarate aminotransferase (EC 2.6.1.2), no gene assigned.

PWY-8189
- 2-Oxoglutarate + L-Alanine <=> Pyruvate + L-Glutamate in the cytosol. L-Alanine:2-oxoglutarate aminotransferase (EC 2.6.1.2), no gene assigned.
- H+ + CO2 + Acetyl-CoA + 2 Reducedferredoxin <=> Pyruvate + CoA + 2 Oxidizedferredoxin in the cytosol. pyruvate ferredoxin oxidoreductase (EC 1.2.7.1), encoded by NC_019729_1_1688221_1691799.

trans-4-hydroxy-L-proline degradation II
- H2O + NADP + 2,5-Dioxopentanoate <=> 2 H+ + 2-Oxoglutarate + NADPH in the cytosol. 2,5-dioxopentanoate:NADP+ 5-oxidoreductase (EC 1.2.1.3, 1.1.1.70), encoded by NC_019729_1_3263747_3262245 or NC_019729_1_6496397_6495135 or NC_019729_1_976207_977715.

L-arabinose degradation III
- H2O + NADP + 2,5-Dioxopentanoate <=> 2 H+ + 2-Oxoglutarate + NADPH in the cytosol. 2,5-dioxopentanoate:NADP+ 5-oxidoreductase (EC 1.2.1.3, 1.1.1.70), encoded by NC_019729_1_3263747_3262245 or NC_019729_1_6496397_6495135 or NC_019729_1_976207_977715.
- L-Arabinonate => H2O + 2-Dehydro-3-deoxy-L-pentonate in the cytosol. L-Arabinonate hydro-lyase (EC 4.2.1.25), encoded by NC_019729_1_7054523_7056211.

D-arabinose degradation III
- H2O + NADP + 2,5-Dioxopentanoate <=> 2 H+ + 2-Oxoglutarate + NADPH in the cytosol. 2,5-dioxopentanoate:NADP+ 5-oxidoreductase (EC 1.2.1.3, 1.1.1.70), encoded by NC_019729_1_3263747_3262245 or NC_019729_1_6496397_6495135 or NC_019729_1_976207_977715.

D-galacturonate degradation II
- H2O + NADP + 2,5-Dioxopentanoate <=> 2 H+ + 2-Oxoglutarate + NADPH in the cytosol. 2,5-dioxopentanoate:NADP+ 5-oxidoreductase (EC 1.2.1.3, 1.1.1.70), encoded by NC_019729_1_3263747_3262245 or NC_019729_1_6496397_6495135 or NC_019729_1_976207_977715.

D-galactarate degradation II
- H2O + NADP + 2,5-Dioxopentanoate <=> 2 H+ + 2-Oxoglutarate + NADPH in the cytosol. 2,5-dioxopentanoate:NADP+ 5-oxidoreductase (EC 1.2.1.3, 1.1.1.70), encoded by NC_019729_1_3263747_3262245 or NC_019729_1_6496397_6495135 or NC_019729_1_976207_977715.

D-glucarate degradation II
- H2O + NADP + 2,5-Dioxopentanoate <=> 2 H+ + 2-Oxoglutarate + NADPH in the cytosol. 2,5-dioxopentanoate:NADP+ 5-oxidoreductase (EC 1.2.1.3, 1.1.1.70), encoded by NC_019729_1_3263747_3262245 or NC_019729_1_6496397_6495135 or NC_019729_1_976207_977715.

D-glucuronate degradation II
- H2O + NADP + 2,5-Dioxopentanoate <=> 2 H+ + 2-Oxoglutarate + NADPH in the cytosol. 2,5-dioxopentanoate:NADP+ 5-oxidoreductase (EC 1.2.1.3, 1.1.1.70), encoded by NC_019729_1_3263747_3262245 or NC_019729_1_6496397_6495135 or NC_019729_1_976207_977715.

D-xylose degradation III
- H2O + NADP + 2,5-Dioxopentanoate <=> 2 H+ + 2-Oxoglutarate + NADPH in the cytosol. 2,5-dioxopentanoate:NADP+ 5-oxidoreductase (EC 1.2.1.3, 1.1.1.70), encoded by NC_019729_1_3263747_3262245 or NC_019729_1_6496397_6495135 or NC_019729_1_976207_977715.

L-lyxonate degradation
- H2O + NADP + 2,5-Dioxopentanoate <=> 2 H+ + 2-Oxoglutarate + NADPH in the cytosol. 2,5-dioxopentanoate:NADP+ 5-oxidoreductase (EC 1.2.1.3, 1.1.1.70), encoded by NC_019729_1_3263747_3262245 or NC_019729_1_6496397_6495135 or NC_019729_1_976207_977715.

D-xylose degradation V
- H2O + NADP + 2,5-Dioxopentanoate <=> 2 H+ + 2-Oxoglutarate + NADPH in the cytosol. 2,5-dioxopentanoate:NADP+ 5-oxidoreductase (EC 1.2.1.3, 1.1.1.70), encoded by NC_019729_1_3263747_3262245 or NC_019729_1_6496397_6495135 or NC_019729_1_976207_977715.

oxalate degradation IV
- 2 H+ + O2 + Oxalate => 2 CO2 + H2O2 in the cytosol. oxalate:oxygen oxidoreductase (EC 1.2.3.4), encoded by NC_019729_1_1818677_1817244.

UDP-alpha-D-glucuronate biosynthesis (from UDP-glucose)
- H2O + 2 NAD + UDP-glucose <=> 3 H+ + 2 NADH + UDPglucuronate in the cytosol. UDP-glucose:NAD+ 6-oxidoreductase (EC 1.1.1.22), encoded by NC_019729_1_3247093_3248484.

teichuronic acid biosynthesis (B. subtilis 168)
- H2O + 2 NAD + UDP-glucose <=> 3 H+ + 2 NADH + UDPglucuronate in the cytosol. UDP-glucose:NAD+ 6-oxidoreductase (EC 1.1.1.22), encoded by NC_019729_1_3247093_3248484.
- UDP-N-acetylglucosamine <=> UDP-N-acetyl-D-galactosamine in the cytosol. UDP-N-acetyl-D-glucosamine 4-epimerase (EC 5.1.3.2), encoded by NC_019729_1_4256168_4257133.

glycine degradation (Stickland reaction)
- ATP + Acetate <=> ADP + Acetylphosphate in the cytosol. ATP:acetate phosphotransferase (EC 2.7.2.1), encoded by NC_019729_1_6065971_6064787.

glycine biosynthesis III
- Glyoxalate + L-Alanine => Pyruvate + Glycine in the cytosol. L-Alanine:glyoxylate aminotransferase (EC 2.6.1.44), encoded by NC_019729_1_7356556_7355411.

L-alanine degradation IV
- H2O + NAD + L-Alanine => H+ + NH3 + Pyruvate + NADH in the cytosol. L-Alanine:NAD+ oxidoreductase (deaminating) (EC 1.4.1.1), encoded by NC_019729_1_668098_669168.

L-alanine degradation I
- L-Alanine <=> D-Alanine in the cytosol. alanine racemase (EC 5.1.1.10, 5.1.1.1), encoded by NC_019729_1_2164316_2165428.

ansatrienin biosynthesis
- L-Alanine <=> D-Alanine in the cytosol. alanine racemase (EC 5.1.1.10, 5.1.1.1), encoded by NC_019729_1_2164316_2165428.

PWY-8072
- L-Alanine <=> D-Alanine in the cytosol. alanine racemase (EC 5.1.1.10, 5.1.1.1), encoded by NC_019729_1_2164316_2165428.

UDP-N-acetyl-D-galactosamine biosynthesis I
- UDP-N-acetylglucosamine <=> UDP-N-acetyl-D-galactosamine in the cytosol. UDP-N-acetyl-D-glucosamine 4-epimerase (EC 5.1.3.2), encoded by NC_019729_1_4256168_4257133.

PWY0-1601
- H+ + L-Lysine => CO2 + Cadaverine in the cytosol. L-lysine carboxy-lyase (cadaverine-forming) (EC 4.1.1.18), no gene assigned.

lupanine biosynthesis
- H+ + L-Lysine => CO2 + Cadaverine in the cytosol. L-lysine carboxy-lyase (cadaverine-forming) (EC 4.1.1.18), no gene assigned.

desferrioxamine E biosynthesis
- H+ + L-Lysine => CO2 + Cadaverine in the cytosol. L-lysine carboxy-lyase (cadaverine-forming) (EC 4.1.1.18), no gene assigned.

desferrioxamine B biosynthesis
- H+ + L-Lysine => CO2 + Cadaverine in the cytosol. L-lysine carboxy-lyase (cadaverine-forming) (EC 4.1.1.18), no gene assigned.

bisucaberin biosynthesis
- H+ + L-Lysine => CO2 + Cadaverine in the cytosol. L-lysine carboxy-lyase (cadaverine-forming) (EC 4.1.1.18), no gene assigned.

ectoine biosynthesis
- ATP + L-Aspartate <=> ADP + 4-Phospho-L-aspartate in the cytosol. ATP:L-aspartate 4-phosphotransferase (EC 2.7.2.4), encoded by NC_019729_1_3693819_3695090.
- Phosphate + NADP + L-Aspartate4-semialdehyde <=> H+ + NADPH + 4-Phospho-L-aspartate in the cytosol. L-Aspartate-4-semialdehyde:NADP+ oxidoreductase (phosphorylating) (EC 1.2.1.11), encoded by NC_019729_1_6929589_6928600.

3-dehydroquinate biosynthesis II (archaea)
- ATP + L-Aspartate <=> ADP + 4-Phospho-L-aspartate in the cytosol. ATP:L-aspartate 4-phosphotransferase (EC 2.7.2.4), encoded by NC_019729_1_3693819_3695090.
- Phosphate + NADP + L-Aspartate4-semialdehyde <=> H+ + NADPH + 4-Phospho-L-aspartate in the cytosol. L-Aspartate-4-semialdehyde:NADP+ oxidoreductase (phosphorylating) (EC 1.2.1.11), encoded by NC_019729_1_6929589_6928600.

spermidine biosynthesis II
- ATP + L-Aspartate <=> ADP + 4-Phospho-L-aspartate in the cytosol. ATP:L-aspartate 4-phosphotransferase (EC 2.7.2.4), encoded by NC_019729_1_3693819_3695090.
- Phosphate + NADP + L-Aspartate4-semialdehyde <=> H+ + NADPH + 4-Phospho-L-aspartate in the cytosol. L-Aspartate-4-semialdehyde:NADP+ oxidoreductase (phosphorylating) (EC 1.2.1.11), encoded by NC_019729_1_6929589_6928600.

norspermidine biosynthesis
- ATP + L-Aspartate <=> ADP + 4-Phospho-L-aspartate in the cytosol. ATP:L-aspartate 4-phosphotransferase (EC 2.7.2.4), encoded by NC_019729_1_3693819_3695090.
- Phosphate + NADP + L-Aspartate4-semialdehyde <=> H+ + NADPH + 4-Phospho-L-aspartate in the cytosol. L-Aspartate-4-semialdehyde:NADP+ oxidoreductase (phosphorylating) (EC 1.2.1.11), encoded by NC_019729_1_6929589_6928600.

grixazone biosynthesis
- ATP + L-Aspartate <=> ADP + 4-Phospho-L-aspartate in the cytosol. ATP:L-aspartate 4-phosphotransferase (EC 2.7.2.4), encoded by NC_019729_1_3693819_3695090.
- Phosphate + NADP + L-Aspartate4-semialdehyde <=> H+ + NADPH + 4-Phospho-L-aspartate in the cytosol. L-Aspartate-4-semialdehyde:NADP+ oxidoreductase (phosphorylating) (EC 1.2.1.11), encoded by NC_019729_1_6929589_6928600.

cremeomycin biosynthesis
- ATP + L-Aspartate <=> ADP + 4-Phospho-L-aspartate in the cytosol. ATP:L-aspartate 4-phosphotransferase (EC 2.7.2.4), encoded by NC_019729_1_3693819_3695090.
- Phosphate + NADP + L-Aspartate4-semialdehyde <=> H+ + NADPH + 4-Phospho-L-aspartate in the cytosol. L-Aspartate-4-semialdehyde:NADP+ oxidoreductase (phosphorylating) (EC 1.2.1.11), encoded by NC_019729_1_6929589_6928600.

PWY-6559-2
- ATP + L-Aspartate <=> ADP + 4-Phospho-L-aspartate in the cytosol. ATP:L-aspartate 4-phosphotransferase (EC 2.7.2.4), encoded by NC_019729_1_3693819_3695090.
- Phosphate + NADP + L-Aspartate4-semialdehyde <=> H+ + NADPH + 4-Phospho-L-aspartate in the cytosol. L-Aspartate-4-semialdehyde:NADP+ oxidoreductase (phosphorylating) (EC 1.2.1.11), encoded by NC_019729_1_6929589_6928600.